One subsystem of iG2583_1286 (pascalaldo/bigg_models_data), a genome-scale metabolic model of an organism or community that the file does not name: 9 reactions and 10 genes.

1. Glycolaldehyde dehydrogenase, EC 1.2.1.21
   Glycolaldehyde + H2O + Nicotinamide adenine dinucleotide → Nicotinamide adenine dinucleotide - reduced + 2 H+ + Glycolate  (cytosol)
   Genes: G2583_1777

2. Aminomethyltransferase, EC 2.1.2.10
   H+ + 5-Formyltetrahydrofolate → 5,10-Methenyltetrahydrofolate + H2O  (cytosol)
   Genes: G2583_3564

3. methenyltetrahydrofolate cyclohydrolase, EC 1.5.1.15, 3.5.4.9
   5,10-Methenyltetrahydrofolate + H2O ⇌ H+ + 10-Formyltetrahydrofolate  (cytosol)
   Genes: G2583_0649

4. formyltetrahydrofolate deformylase, EC 3.5.1.10
   H2O + 10-Formyltetrahydrofolate → 5,6,7,8-Tetrahydrofolate + H+ + Formate  (cytosol)
   Genes: G2583_1506

5. formate-tetrahydrofolate ligase, EC 6.3.4.3
   5,6,7,8-Tetrahydrofolate + Formate + ATP → ADP + 10-Formyltetrahydrofolate + Phosphate  (cytosol)

6. Glycine Cleavage System, EC 1.4.4.2, 1.8.1.4, 2.1.2.10
   5,6,7,8-Tetrahydrofolate + Glycine + Nicotinamide adenine dinucleotide → 5,10-Methylenetetrahydrofolate + CO2 + Nicotinamide adenine dinucleotide - reduced + Ammonium  (cytosol)
   Genes: G2583_3556 and G2583_3555 and G2583_3557 and G2583_0120

7. methylenetetrahydrofolate dehydrogenase (NADP), EC 1.5.1.5
   5,10-Methylenetetrahydrofolate + Nicotinamide adenine dinucleotide phosphate ⇌ 5,10-Methenyltetrahydrofolate + Nicotinamide adenine dinucleotide phosphate - reduced  (cytosol)
   Genes: G2583_0649

8. Tetrahydrofolate aminomethyltransferase, EC 2.1.2.10
   5,10-Methenyltetrahydrofolate + H2O → H+ + 5-Formyltetrahydrofolate  (cytosol)
   Genes: G2583_3081

9. 5,10-methylenetetrahydrofolate reductase (NADH), EC 1.5.1.20
   5,10-Methylenetetrahydrofolate + Nicotinamide adenine dinucleotide - reduced + 2 H+ → 5-Methyltetrahydrofolate + Nicotinamide adenine dinucleotide  (cytosol)
   Genes: G2583_4753

Subsystem: Folate Metabolism